Valine, leucine and isoleucine degradation in Bacteroides stercoris
Subsystem of 46506.0 (lanl/friendlyNets), a genome-scale metabolic model of Bacteroides stercoris. It holds 5 reactions and 4 genes.
The model file names no subsystems; reactions are grouped by the subsystem or pathway that their identifiers have in BiGG, VMH, KEGG or MetaCyc, so a group may be only a fragment of its pathway.

1. L-Isoleucine:2-oxoglutarate aminotransferase, EC 2.6.1.42
   L-Isoleucine + 2-Oxoglutarate <=> 3MOP + L-Glutamate  (cytosol)
   Genes: UBE40885.1

2. L-Valine:2-oxoglutarate aminotransferase, EC 2.6.1.42, 2.6.1.6
   L-Valine + 2-Oxoglutarate <=> L-Glutamate + 3-Methyl-2-oxobutanoate  (cytosol)
   Genes: UBE40885.1

3. L-Leucine:2-oxoglutarate aminotransferase, EC 2.6.1.42, 2.6.1.6, 2.6.1.67
   2-Oxoglutarate + L-Leucine <=> 4MOP + L-Glutamate  (cytosol)
   Genes: UBE40885.1

4. Methylmalonyl-CoA epimerase, EC 5.1.99.1
   L-methylmalonyl-CoA <=> D-methylmalonyl-CoA  (cytosol)
   Genes: UBE42336.1

5. (R)-Methylmalonyl-CoA CoA-carbonylmutase, EC 5.4.99.2
   L-methylmalonyl-CoA <=> Succinyl-CoA  (cytosol)
   Genes: UBE42676.1 or UBE42675.1

Genes: UBE40885.1, UBE42336.1, UBE42676.1, UBE42675.1